Gut microbiome atlas model msp_1293: D-Glutamine and D-glutamate metabolism
Organism: Clostridiales bacterium UBA643 (metagenomic species pangenome msp_1293)
3 reactions.
The model file names no subsystems; reactions are grouped by the subsystem or pathway that their identifiers have in BiGG, VMH, KEGG or MetaCyc, so a group may be only a fragment of its pathway.

reaction | equation | compartment | EC | gene rule | PMID
L-Glutamate racemase | L-Glutamate ⇌ D-Glutamate | cytosol | 5.1.1.3 | - | -
UDP-N-acetylmuramoyl-L-alanine:D-glutamate ligase(ADP-forming) | ATP + D-Glutamate + UDP-N-acetylmuramoyl-L-alanine → ADP + Phosphate + H+ + UDP-N-acetylmuramoyl-L-alanyl-D-glutamate | cytosol | 6.3.2.9 | - | -
UDP-N-acetylmuramate:L-alanine ligase (ADP-forming) | ATP + L-Alanine + UDP-MurNAc → ADP + Phosphate + H+ + UDP-N-acetylmuramoyl-L-alanine | cytosol | 6.3.2.8 | - | -